One subsystem of iNX804 (Fxe/biomodels), a genome-scale metabolic model of an organism or community that the file does not name: 1287 reactions and 804 genes (part 2 of 6).
The model file names no subsystems; reactions are grouped by the subsystem or pathway that their identifiers have in BiGG, VMH, KEGG or MetaCyc, so a group may be only a fragment of its pathway.

189. Fatty acid oxidation
   (E)-hexadec-2-enoyl-CoA + 7 coenzyme A + 7 H2O + 7 NAD(+) + 6 dioxygen → 8 Acetyl coenzyme A + 6 hydrogen peroxide + 7 hydrogen + 7 NADH  (compartment x)
   Genes: CAGL0F05071g and CAGL0L02167g and CAGL0H06787g and CAGL0A03740g

190. malate dehydrogenase, peroxisomal
   (S)-Malate + NAD(+) ⇌ hydrogen + NADH + oxaloacetic acid  (compartment x)
   Genes: CAGL0E01705g or CAGL0L05236g or CAGL0L06798g

191. phosphate peroxisomal transport via proton symport
   hydrogen [cytosol] + phosphoric acid [cytosol] ⇌ hydrogen [compartment x] + phosphoric acid [compartment x]

192. tyrosine peroxisomal transport via proton symport
   hydrogen [cytosol] + L-tyrosine [cytosol] ⇌ hydrogen [compartment x] + L-tyrosine [compartment x]

193. 3-(4-hydroxyphenyl)pyruvate peroxisomal transport via proton symport
   3-(4-Hydroxyphenyl)pyruvate [cytosol] + hydrogen [cytosol] ⇌ 3-(4-Hydroxyphenyl)pyruvate [compartment x] + hydrogen [compartment x]

194. tyrosine transaminase, peroxisomal
   3-(4-Hydroxyphenyl)pyruvate + L-glutamic acid ⇌ 2-Oxoglutarate + L-tyrosine  (compartment x)
   Genes: CAGL0D01892g or CAGL0J04554g

195. L-erythro-4-Hydroxyglutamate:2-oxoglutarate aminotransferase, peroxisomal
   erythro-4-hydroxy-L-glutamate(1-) + 2-Oxoglutarate → 4-Hydroxy-2-oxoglutarate + L-glutamic acid  (compartment x)
   Genes: CAGL0D01892g or CAGL0J04554g

196. 4-hydroxy-2-oxoglutarate peroxisomal transport via diffusion
   4-Hydroxy-2-oxoglutarate [cytosol] ⇌ 4-Hydroxy-2-oxoglutarate [compartment x]

197. aspartate transaminase,peroxisomal
   2-Oxoglutarate + L-aspartic acid ⇌ L-glutamic acid + oxaloacetic acid  (compartment x)
   Genes: CAGL0D01892g or CAGL0J04554g or CAGL0K08580g

198. aspartate-glutamate peroxisomal shuttle
   L-aspartic acid [cytosol] + L-glutamic acid [compartment x] ⇌ L-aspartic acid [compartment x] + L-glutamic acid [cytosol]

199. gamma-glutamylcysteine synthetase
   ATP + L-cysteine + L-glutamic acid → ADP + L-gamma-glutamyl-L-cysteine + hydrogen + phosphoric acid  (cytosol)
   Genes: CAGL0L03630g

200. glutathione synthetase
   ATP + L-gamma-glutamyl-L-cysteine + glycine → ADP + hydrogen + phosphoric acid + Reduced glutathione  (cytosol)
   Genes: CAGL0F00825g

201. Myristicoyl-CoA desaturase (n-C14:0CoA -> n-C14:1CoA)
   myristoyl-CoA + hydrogen + NADPH + dioxygen → Tetradecenoyl-CoA + 2 H2O + NADP(+)  (cytosol)
   Genes: CAGL0I00418g

202. fatty acyl-CoA peroxisomal transport via ABC system
   ATP [compartment x] + Tetradecenoyl-CoA [cytosol] + H2O [compartment x] → ADP [compartment x] + Tetradecenoyl-CoA [compartment x] + hydrogen [compartment x] + phosphoric acid [compartment x]
   Genes: CAGL0M02387g and CAGL0D00352g

203. Fatty acid oxidation
   Tetradecenoyl-CoA + 6 coenzyme A + 6 H2O + 6 NAD(+) + 5 dioxygen → 7 Acetyl coenzyme A + 5 hydrogen peroxide + 6 hydrogen + 6 NADH  (compartment x)
   Genes: CAGL0F05071g and CAGL0L02167g and CAGL0H06787g and CAGL0A03740g

204. NMN peroxisomal transport via proton symport
   hydrogen [cytosol] + NMN zwitterion [cytosol] ⇌ hydrogen [compartment x] + NMN zwitterion [compartment x]

205. Homocysteine peroxisomal transport via proton symport
   L-homocysteine [cytosol] + hydrogen [cytosol] ⇌ L-homocysteine [compartment x] + hydrogen [compartment x]

206. Fatty acid oxidation
   Tetradecenoyl-CoA + 6 coenzyme A + 6 H2O + NADPH + 6 NAD(+) + 6 dioxygen → 7 Acetyl coenzyme A + 6 hydrogen peroxide + 5 hydrogen + 6 NADH + NADP(+)  (compartment x)
   Genes: CAGL0F05071g and CAGL0L02167g and CAGL0H06787g and CAGL0A03740g and CAGL0H08063g

207. Isocitrate dehydrogenase (NADP+)
   isocitric acid + NADP(+) → 2-Oxoglutarate + carbon dioxide + NADPH  (compartment x)
   Genes: CAGL0D00770g or CAGL0B04917g or CAGL0H03663g

208. Long-chain-fatty-acid-CoA ligase
   ATP + Tetradecenoate + coenzyme A ⇌ AMP + Tetradecenoyl-CoA + diphosphate(4-)  (compartment x)
   Genes: CAGL0K07293g or CAGL0I09878g

209. Long-chain-fatty-acid-CoA ligase
   ATP + (E)-hexadec-2-enoic acid + coenzyme A ⇌ AMP + (E)-hexadec-2-enoyl-CoA + diphosphate(4-)  (compartment x)
   Genes: CAGL0K07293g or CAGL0I09878g

210. Fatty acid oxidation
   (E)-hexadec-2-enoyl-CoA + 7 coenzyme A + 7 H2O + NADPH + 7 NAD(+) + 7 dioxygen → 8 Acetyl coenzyme A + 7 hydrogen peroxide + 6 hydrogen + 7 NADH + NADP(+)  (compartment x)
   Genes: CAGL0F05071g and CAGL0L02167g and CAGL0H06787g and CAGL0A03740g and CAGL0H08063g

211. Long-chain-fatty-acid-CoA ligase
   ATP + butyrate + coenzyme A ⇌ AMP + Butanoyl-CoA + diphosphate(4-)  (compartment x)
   Genes: CAGL0K07293g or CAGL0I09878g

212. Fatty acid oxidation
   Butanoyl-CoA + coenzyme A + H2O + NAD(+) + dioxygen → 2 Acetyl coenzyme A + hydrogen peroxide + hydrogen + NADH  (compartment x)
   Genes: CAGL0A03740g and (CAGL0K11968g or CAGL0F05071g) and CAGL0L02167g and CAGL0H06787g

213. Long-chain-fatty-acid-CoA ligase
   ATP + laurate + coenzyme A ⇌ AMP + Lauroyl-CoA + diphosphate(4-)  (compartment x)
   Genes: CAGL0K07293g or CAGL0I09878g

214. Fatty acid oxidation
   Lauroyl-CoA + 5 coenzyme A + 5 H2O + 5 NAD(+) + 5 dioxygen → 6 Acetyl coenzyme A + 5 hydrogen peroxide + 5 hydrogen + 5 NADH  (compartment x)
   Genes: CAGL0A03740g and (CAGL0K11968g or CAGL0F05071g) and CAGL0L02167g and CAGL0H06787g

215. Long-chain-fatty-acid-CoA ligase
   ATP + decanoate + coenzyme A ⇌ AMP + decanoyl-CoA + diphosphate(4-)  (compartment x)
   Genes: CAGL0K07293g or CAGL0I09878g

216. Fatty acid oxidation
   decanoyl-CoA + 4 coenzyme A + 4 H2O + 4 NAD(+) + 4 dioxygen → 5 Acetyl coenzyme A + 4 hydrogen peroxide + 4 hydrogen + 4 NADH  (compartment x)
   Genes: CAGL0A03740g and (CAGL0K11968g or CAGL0F05071g) and CAGL0L02167g and CAGL0H06787g

217. Long-chain-fatty-acid-CoA ligase
   ATP + octanoate (n-C8:0) + coenzyme A ⇌ AMP + Octanoyl-CoA + diphosphate(4-)  (compartment x)
   Genes: CAGL0K07293g or CAGL0I09878g

218. Fatty acid oxidation
   Octanoyl-CoA + 3 coenzyme A + 3 H2O + 3 NAD(+) + 3 dioxygen → 4 Acetyl coenzyme A + 3 hydrogen peroxide + 3 hydrogen + 3 NADH  (compartment x)
   Genes: CAGL0A03740g and (CAGL0K11968g or CAGL0F05071g) and CAGL0L02167g and CAGL0H06787g

219. Long-chain-fatty-acid-CoA ligase
   ATP + hexanoate + coenzyme A ⇌ AMP + hexanoyl-CoA + diphosphate(4-)  (compartment x)
   Genes: CAGL0K07293g or CAGL0I09878g

220. Fatty acid oxidation
   hexanoyl-CoA + 2 coenzyme A + 2 H2O + 2 NAD(+) + 2 dioxygen → 3 Acetyl coenzyme A + 2 hydrogen peroxide + 2 hydrogen + 2 NADH  (compartment x)
   Genes: CAGL0A03740g and (CAGL0K11968g or CAGL0F05071g) and CAGL0L02167g and CAGL0H06787g

221. Long-chain-fatty-acid-CoA ligase
   ATP + Hexadecanoic acid + coenzyme A ⇌ AMP + Hexadecanoyl-CoA + diphosphate(4-)  (compartment x)
   Genes: CAGL0K07293g or CAGL0I09878g

222. Fatty acid oxidation
   Hexadecanoyl-CoA + 7 coenzyme A + 7 H2O + 7 NAD(+) + 7 dioxygen → 8 Acetyl coenzyme A + 7 hydrogen peroxide + 7 hydrogen + 7 NADH  (compartment x)
   Genes: (CAGL0A03740g and CAGL0F05071g and CAGL0L02167g and CAGL0H06787g) or (CAGL0A03740g and CAGL0K11968g and CAGL0L02167g and CAGL0H06787g)

223. Long-chain-fatty-acid-CoA ligase
   ATP + myristic acid + coenzyme A ⇌ AMP + myristoyl-CoA + diphosphate(4-)  (compartment x)
   Genes: CAGL0K07293g or CAGL0I09878g

224. Fatty acid oxidation
   myristoyl-CoA + 6 coenzyme A + 6 H2O + 6 NAD(+) + 6 dioxygen → 7 Acetyl coenzyme A + 6 hydrogen peroxide + 6 hydrogen + 6 NADH  (compartment x)
   Genes: (CAGL0A03740g and CAGL0F05071g and CAGL0L02167g and CAGL0H06787g) or (CAGL0A03740g and CAGL0K11968g and CAGL0L02167g and CAGL0H06787g)

225. Long-chain-fatty-acid-CoA ligase
   ATP + octadecenoic acid + coenzyme A ⇌ AMP + Oleoyl-CoA + diphosphate(4-)  (compartment x)
   Genes: CAGL0K07293g or CAGL0I09878g

226. Fatty acid oxidation
   Oleoyl-CoA + 8 coenzyme A + 8 H2O + 8 NAD(+) + 7 dioxygen → 9 Acetyl coenzyme A + 7 hydrogen peroxide + 8 hydrogen + 8 NADH  (compartment x)
   Genes: CAGL0F05071g and CAGL0L02167g and CAGL0H06787g and CAGL0A03740g

227. Fatty acid oxidation
   Oleoyl-CoA + 8 coenzyme A + 8 H2O + NADPH + 8 NAD(+) + 8 dioxygen → 9 Acetyl coenzyme A + 8 hydrogen peroxide + 7 hydrogen + 8 NADH + NADP(+)  (compartment x)
   Genes: CAGL0F05071g and CAGL0L02167g and CAGL0H06787g and CAGL0A03740g and CAGL0H08063g

228. Saccharopine dehydrogenase (NADP, L-glutamate forming)
   L-allysine + L-glutamic acid + hydrogen + NADPH ⇌ H2O + NADP(+) + L-saccharopine  (cytosol)
   Genes: CAGL0C03443g

229. Glycerol dehydrogenase (NADP)
   glycerol + NADP(+) → glycerone + hydrogen + NADPH  (cytosol)
   Genes: CAGL0I01100g or CAGL0A02816g

230. Dihydroxyacetone kinase
   ATP + glycerone → ADP + hydrogen + glycerone phosphate  (cytosol)
   Genes: CAGL0L11374g

231. fatty acid synthase (n-C18:0)
   Hexadecanoic acid + 3 hydrogen + Malonyl-CoA + 2 NADPH → Octadecanoic acid + carbon dioxide + coenzyme A + H2O + 2 NADP(+)  (cytosol)
   Genes: CAGL0K04125g and CAGL0L10780g and CAGL0D00528g and CAGL0E06138g

232. Long-chain-fatty-acid-CoA ligase
   ATP + Octadecanoic acid + coenzyme A → AMP + Stearoyl-CoA + diphosphate(4-)  (cytosol)
   Genes: CAGL0I09878g or CAGL0K07293g

233. stearoyl-CoA desaturase (n-C18:0CoA -> n-C18:1CoA)
   Stearoyl-CoA + hydrogen + NADPH + dioxygen → Oleoyl-CoA + 2 H2O + NADP(+)  (cytosol)
   Genes: CAGL0I00418g

234. fatty acyl-CoA peroxisomal transport via ABC system
   ATP [compartment x] + Oleoyl-CoA [cytosol] + H2O [compartment x] → ADP [compartment x] + Oleoyl-CoA [compartment x] + hydrogen [compartment x] + phosphoric acid [compartment x]
   Genes: CAGL0M02387g and CAGL0D00352g

235. D-Ribose reductase
   hydrogen + NADPH + D-ribofuranose ⇌ NADP(+) + Ribitol  (cytosol)
   Genes: CAGL0A02816g or CAGL0I01100g or CAGL0I01122g

236. 6-phosphogluconate dehydrogenase, decarboxylating 2
   6-Phospho-D-gluconate + NADP(+) → carbon dioxide + NADPH + D-ribulose 5-phosphate  (cytosol)
   Genes: CAGL0M13343g

237. Ribulose-phosphate 3-epimerase
   D-ribulose 5-phosphate ⇌ D-xylulose 5-phosphate  (cytosol)
   Genes: CAGL0L05478g

238. thiazole phosphate synthesis (xylulose 5-phosphate)
   L-cysteine + glycine + hydrogen + O-acetyl-L-homoserine + D-xylulose 5-phosphate → Acetate + carbon dioxide + gamma-aminobutyric acid + 3 H2O + ammonia + pyruvic acid + 4-Methyl-5-(2-phosphoethyl)-thiazole  (cytosol)
   Genes: CAGL0M01166g

239. 4-aminobutanoate mitochondrial transport via diffusion
   gamma-aminobutyric acid [cytosol] ⇌ gamma-aminobutyric acid [mitochondrion]

240. 4-aminobutyrate aminotransferase
   2-Oxoglutarate + gamma-aminobutyric acid → L-glutamic acid + Succinate-semialdehyde  (cytosol)
   Genes: CAGL0D04026g

241. 2-aminoadipate transaminase
   L-2-aminoadipic acid + 2-Oxoglutarate ⇌ L-glutamic acid + 2-Oxoadipate  (cytosol)
   Genes: CAGL0G01254g

242. tyrosine transaminase, irreversible
   3-(4-Hydroxyphenyl)pyruvate + L-glutamic acid ⇌ 2-Oxoglutarate + L-tyrosine  (cytosol)
   Genes: CAGL0C01243g or CAGL0D01892g or CAGL0J04554g or CAGL0G06028g or CAGL0G01254g

243. Saccharopine dehydrogenase (NAD+, L-lysine forming)
   2-Oxoglutarate + hydrogen + L-lysine + NADH ⇌ H2O + NAD(+) + L-saccharopine  (cytosol)
   Genes: CAGL0F06875g or CAGL0C03443g

244. D-arabinose 1-dehydrogenase (NAD-dependent)
   D-arabinose + NAD(+) → D-arabinono-1,4-lactone + hydrogen + NADH  (cytosol)
   Genes: CAGL0F06061g

245. fatty acid synthase (n-C16:0)
   myristic acid + 3 hydrogen + Malonyl-CoA + 2 NADPH → Hexadecanoic acid + carbon dioxide + coenzyme A + H2O + 2 NADP(+)  (cytosol)
   Genes: CAGL0K04125g and CAGL0L10780g and CAGL0D00528g and CAGL0E06138g

246. Acyl-[acyl-carrier protein] formation
   0.1851 myristic acid + 0.1867 Tetradecenoate + 0.1645 Hexadecanoic acid + 0.1658 (E)-hexadec-2-enoic acid + 0.1482 Octadecanoic acid + 0.1493 octadecenoic acid → fatty acid  (cytosol)

247. Long-chain-fatty-acid-CoA ligase
   ATP + coenzyme A + fatty acid + hydrogen → Acyl-CoA + AMP + diphosphate(4-)  (cytosol)
   Genes: CAGL0K07293g or CAGL0I09878g

248. acyl-CoA:sphingosine N-acyltransferase
   Acyl-CoA + Sphinganine → coenzyme A + dihydroceramides  (cytosol)
   Genes: CAGL0K02739g

249. Dihydroceramide, NADPH: oxygen oxidoreductase
   dihydroceramides + hydrogen + NADPH + dioxygen → Phytoceramide + H2O + NADP(+)  (cytosol)
   Genes: CAGL0F03399g

250. Aureobasidin A resistance protein
   Phytoceramide + 1-Phosphatidyl-D-myo-inositol → Inosito_phosphorylceramide  (cytosol)
   Genes: CAGL0M10307g or CAGL0K02805g

251. Mannosyl phosphorylinositol ceramide synthase regulatory protein CSG2
   GDP-alpha-D-mannose + Inosito_phosphorylceramide → Mannose-inositol-P-ceramide  (cytosol)
   Genes: CAGL0I04774g and (CAGL0M07315g or CAGL0M05621g)

252. Inositolphosphotransferase
   Mannose-inositol-P-ceramide + 1-Phosphatidyl-D-myo-inositol → Inositol-mannose-P-inositol-P-ceramide  (cytosol)
   Genes: CAGL0M10307g or CAGL0G05313g

253. glucose 6-phosphate dehydrogenase
   beta-D-Glucose 6-phosphate + NADP(+) → 6-Phospho-D-glucono-1,5-lactone + hydrogen + NADPH  (cytosol)
   Genes: CAGL0J07612g

254. Probable 6-phosphogluconolactonase 3
   6-Phospho-D-glucono-1,5-lactone + H2O → 6-Phospho-D-gluconate + hydrogen  (cytosol)
   Genes: CAGL0M06963g or CAGL0M10956g or CAGL0I02200g

255. Alkaline phosphatase
   6-Phospho-D-gluconate + H2O → D-gluconic acid + phosphoric acid  (cytosol)
   Genes: CAGL0H07359g

256. D-Gluconate 6-phosphotransferase
   ATP + D-gluconic acid → ADP + 6-Phospho-D-gluconate + hydrogen  (cytosol)
   Genes: CAGL0K11297

257. tyrosine mitochondrial transport via proton symport
   hydrogen [cytosol] + L-tyrosine [cytosol] ⇌ hydrogen [mitochondrion] + L-tyrosine [mitochondrion]

258. pyruvate mitochondrial transport via proton symport
   hydrogen [cytosol] + pyruvic acid [cytosol] ⇌ hydrogen [mitochondrion] + pyruvic acid [mitochondrion]

259. tryptophan mitochondrial transport via proton symport
   hydrogen [cytosol] + L-tryptophan [cytosol] ⇌ hydrogen [mitochondrion] + L-tryptophan [mitochondrion]

260. (1R,2S)-1-hydroxybutane-1,2,4-tricarboxylate:NAD+ oxidoreductase (decarboxylating)
   hydrogen + Oxaloglutarate ⇌ carbon dioxide + 2-Oxoadipate  (mitochondrion)
   Genes: CAGL0G02585g

261. 2-oxoadipate transport out of mitochondria via diffusion
   2-Oxoadipate [mitochondrion] → 2-Oxoadipate [cytosol]

262. Fatty-acid synthase(C161ACP)
   Acetyl-[acyl-carrier protein] + 22 hydrogen + 7 Malonyl-[acyl-carrier protein] + 15 NADPH + dioxygen → 7 Acyl-carrier protein + Hexadecenoyl-[acyl-carrier protein] + 7 carbon dioxide + 9 H2O + 15 NADP(+)  (mitochondrion)
   Genes: CAGL0D03586g and CAGL0J02970g and CAGL0J10868g and CAGL0J04136g and CAGL0B04323g and CAGL0M13013g

263. Malonyl-CoA-ACP transacylase, mitochondrial
   Acyl-carrier protein + Malonyl-CoA ⇌ coenzyme A + Malonyl-[acyl-carrier protein]  (mitochondrion)
   Genes: CAGL0D03586g and CAGL0J02970g and CAGL0J10868g and CAGL0J04136g and CAGL0B04323g and CAGL0M13013g

264. Fatty-acid synthase(C180ACP)
   Acetyl-[acyl-carrier protein] + 24 hydrogen + 8 Malonyl-[acyl-carrier protein] + 16 NADPH → 8 Acyl-carrier protein + Octadecanoyl-[acyl-carrier protein] + 8 carbon dioxide + 8 H2O + 16 NADP(+)  (mitochondrion)
   Genes: CAGL0D03586g and CAGL0J02970g and CAGL0J10868g and CAGL0J04136g and CAGL0B04323g and CAGL0M13013g

265. Acetyl-CoA ACP transacylase
   Acetyl coenzyme A + Acyl-carrier protein ⇌ Acetyl-[acyl-carrier protein] + coenzyme A  (mitochondrion)
   Genes: CAGL0D00528g and CAGL0E06138g

266. Fatty-acid synthase(C40ACP)
   Acetyl-[acyl-carrier protein] + 3 hydrogen + Malonyl-[acyl-carrier protein] + NADH + NADPH → Acyl-carrier protein + Butyryl-[acyl-carrier protein] + carbon dioxide + H2O + NADP(+) + NAD(+)  (mitochondrion)
   Genes: CAGL0D03586g and CAGL0J02970g and CAGL0J10868g and CAGL0J04136g and CAGL0B04323g and CAGL0M13013g

267. fatty-acyl-ACP mitochondrial transport
   Butyryl-[acyl-carrier protein] [mitochondrion] → Butyryl-[acyl-carrier protein] [cytosol]

268. fatty-acyl-ACP hydrolase
   Butyryl-[acyl-carrier protein] + H2O → Acyl-carrier protein + butyrate + hydrogen  (cytosol)
   Genes: CAGL0D00528g and CAGL0E06138g

269. fatty acid peroxisomal transport
   butyrate [cytosol] → butyrate [compartment x]

270. aldehyde dehydrogenase (isobutyl alcohol, NAD)
   isobutyraldehyde + hydrogen + NADH → Isobutyl alcohol + NAD(+)  (cytosol)
   Genes: CAGL0J01441g or CAGL0I07843g or CAGL0L01111g

271. Alcohol Acetyltransferase (isobutyl alcohol)
   Acetyl coenzyme A + Isobutyl alcohol → coenzyme A + isobutyl acetate  (cytosol)
   Genes: CAGL0D05918g

272. Isobutyl acetate-hydrolyzing esterase
   H2O + isobutyl acetate → Acetate + hydrogen + Isobutyl alcohol  (cytosol)
   Genes: CAGL0K10296g

273. ethanol:NAD+ oxidoreductase(ADH2 ADH1 ADH50
   Acetaldehyde + hydrogen + NADH ⇌ ethanol + NAD(+)  (cytosol)
   Genes: CAGL0I07843g or CAGL0J01441g or CAGL0L01111g

274. Ethanol plasma membrane transport
   ethanol [cytosol] ⇌ ethanol [extracellular space]

275. D-3-phosphoglycerate dehydrogenase 1
   3-Phospho-D-glycerate + NAD(+) → hydrogen + NADH + 3-Phosphonooxypyruvate  (cytosol)
   Genes: CAGL0M12837g

276. Hydroxymethylglutaryl-CoA synthase
   coenzyme A + (S)-3-hydroxy-3-methylglutaryl-CoA + hydrogen ⇌ Acetoacetyl coenzyme A + Acetyl coenzyme A + H2O  (cytosol)
   Genes: CAGL0H04081g

277. 2-isopropylmalate synthase
   Acetyl coenzyme A + H2O + (R)-2-Oxoisovalerate → coenzyme A + hydrogen + (2S)-2-isopropylmalate(2-)  (cytosol)
   Genes: CAGL0G06732g or CAGL0G04741g

278. 3-Methyl-2-oxopentanoate decarboxylase
   (S)-3-methyl-2-oxopentanoate + hydrogen → 2-Methylbutyraldehyde + carbon dioxide  (cytosol)
   Genes: CAGL0G02937g or CAGL0M07920g or CAGL0L06842g or CAGL0A03102g

279. 2-Methylbutanal transport (mitochondrial)
   2-Methylbutyraldehyde [cytosol] ⇌ 2-Methylbutyraldehyde [mitochondrion]

280. aldehyde dehydrogenase (2-cethylbutanol, NAD)
   2-Methylbutyraldehyde + hydrogen + NADH → (S)-2-methylbutan-1-ol + NAD(+)  (cytosol)
   Genes: CAGL0J01441g or CAGL0I07843g or CAGL0L01111g

281. Alcohol Acetyltransferase (2-methylbutanol)
   (S)-2-methylbutan-1-ol + Acetyl coenzyme A → 2-methylbutyl acetate + coenzyme A  (cytosol)
   Genes: CAGL0D05918g or CAGL0D05918g

282. 2-methylbutyl transport (extracellular)
   2-methylbutyl acetate [cytosol] → 2-methylbutyl acetate [extracellular space]

283. Ribitol dehydrogenase
   NAD(+) + Ribitol → hydrogen + NADH + D-ribulose  (cytosol)
   Genes: CAGL0H05533g

284. nucleoside-diphosphate kinase (ATP:CDP)
   ATP + CDP + hydrogen ⇌ ADP + CTP  (cytosol)
   Genes: CAGL0M13277g

285. ribonucleoside-diphosphate reductase (CDP)
   CTP + thioredoxin dithiol → dCTP + H2O + hydrogen + thioredoxin disulfide  (cytosol)
   Genes: CAGL0K00803g or CAGL0E00583g or CAGL0K00803g

286. nucleoside-diphosphate kinase (ATP:dCDP)
   ATP + dCDP ⇌ ADP + dCTP  (cytosol)
   Genes: CAGL0M13277g

287. dCTP deaminase
   dCTP + H2O + hydrogen → dUTP + ammonia  (cytosol)
   Genes: CAGL0G05852g

288. nucleoside-diphosphate kinase (ATP:CDP)
   ATP + dUDP ⇌ ADP + dUTP  (cytosol)
   Genes: CAGL0M13277g

289. dUTP diphosphatase
   dUTP + H2O → dUMP + hydrogen + diphosphate(4-)  (cytosol)
   Genes: CAGL0L09581g

290. dCTP deaminase
   dCMP + H2O + hydrogen ⇌ dUMP + ammonia  (cytosol)
   Genes: CAGL0G05852g

291. 5'-nucleotidase (dUMP)
   dUMP + H2O → 2'-deoxyuridine + phosphoric acid  (cytosol)

292. deoxyuridine kinase (ATP:Deoxyuridine)
   ATP + 2'-deoxyuridine → ADP + dUMP + hydrogen  (cytosol)

293. dTMP kinase
   ATP + dUMP ⇌ ADP + dUDP  (cytosol)
   Genes: CAGL0H01881g

294. thymidylate synthase
   dUMP + (6R)-5,10-methylenetetrahydrofolic acid → dihydrofolic acid + dTMP  (cytosol)
   Genes: CAGL0K05467g

295. dihydrofolate reversible mitochondrial transport
   dihydrofolic acid [cytosol] ⇌ dihydrofolic acid [mitochondrion]

296. dihydrofolate reductase (irreversible),mitochondrial
   dihydrofolic acid + hydrogen + NADPH → NADP(+) + (6S)-5,6,7,8-tetrahydrofolic acid  (mitochondrion)
   Genes: CAGL0J00385g or CAGL0J03894g or CAGL0L11044g

297. glutamate-5-semialdehyde dehydrogenase
   L-glutamic 5-semialdehyde + H2O + NADP(+) → L-glutamic acid + 2 hydrogen + NADPH  (mitochondrion)
   Genes: CAGL0D03982g

298. Glutamyl-tRNA synthetase, mitochondrial
   ATP + L-glutamic acid + tRNA(Glu) → AMP + Glu-tRNA(Glu) + diphosphate(4-)  (mitochondrion)
   Genes: CAGL0F01133g

299. CDP-Diacylglycerol synthetase, mitochondrial
   CTP + phosphatidic acid ⇌ CDP-diacylglycerol + diphosphate(4-)  (mitochondrion)
   Genes: CAGL0I04752g

300. phosphatidylserine synthase, mitochondrial
   CDP-diacylglycerol + L-serine → CMP + hydrogen + Phosphatidylserine  (mitochondrion)
   Genes: CAGL0C03069g or CAGL0B04741g

301. guanosine mitochondrial transport via proton symport
   guanosine [cytosol] + hydrogen [cytosol] ⇌ guanosine [mitochondrion] + hydrogen [mitochondrion]

302. 5-aminolevulinate synthase, mitochondrial
   glycine + hydrogen + Succinyl coenzyme A → 5-aminolevulinate + carbon dioxide + coenzyme A  (mitochondrion)
   Genes: CAGL0B02607g

303. 5-Aminolevulinate mitochondrial transport
   5-aminolevulinate [cytosol] ⇌ 5-aminolevulinate [mitochondrion]

304. aldehyde dehydrogenase (2-phenylethanol, NAD), mitochondrial
   hydrogen + NADH + phenylacetaldehyde → 2-phenylethanol + NAD(+)  (mitochondrion)
   Genes: CAGL0I07843g or CAGL0J01441g

305. 2-phenylethanol reversible transport, mitochondrial
   2-phenylethanol [mitochondrion] ⇌ 2-phenylethanol [cytosol]

306. Alcohol Acetyltransferase (Phenylethanol alcohol)
   2-phenylethanol + Acetyl coenzyme A → coenzyme A + Phenethyl acetate  (cytosol)
   Genes: CAGL0D05918g or CAGL0D05918g

307. Phenethyl acetate transport (extracellular)
   Phenethyl acetate [cytosol] → Phenethyl acetate [extracellular space]

308. 2-phenylethanol reversible transport
   2-phenylethanol [extracellular space] ⇌ 2-phenylethanol [cytosol]

309. Oxo-acid dehydrogenase complexes, dihydrolipoyl dehydrogenase
   Enzyme N6-(dihydrolipoyl)lysine + NAD(+) ⇌ hydrogen + Enzyme N6-(lipoyl)lysine + NADH  (mitochondrion)
   Genes: CAGL0E01287g or CAGL0F01947g

310. 3-(4-hydroxyphenyl)pyruvate mitochondrial transport via proton symport
   3-(4-Hydroxyphenyl)pyruvate [cytosol] + hydrogen [cytosol] ⇌ 3-(4-Hydroxyphenyl)pyruvate [mitochondrion] + hydrogen [mitochondrion]

311. (R)-2,3-Dihydroxy-3-methylpentanoate:NADP+ oxidoreductase (isomerizing)
   hydrogen + NADPH + (R)-3-hydroxy-3-methyl-2-oxopentanoic acid → (2R,3R)-2,3-dihydroxy-3-methylpentanoate + NADP(+)  (mitochondrion)
   Genes: CAGL0B03047g

312. (R)-2,3-Dihydroxy-3-methylpentanoate hydro-lyase
   (2R,3R)-2,3-dihydroxy-3-methylpentanoate → (S)-3-methyl-2-oxopentanoate + H2O  (mitochondrion)
   Genes: CAGL0B03993g

313. 3-Methyl-2-oxopentanoate transport, diffusion, mitochondrial
   (S)-3-methyl-2-oxopentanoate [cytosol] ⇌ (S)-3-methyl-2-oxopentanoate [mitochondrion]

314. isoleucine transaminase, mitochondrial
   (S)-3-methyl-2-oxopentanoate + L-glutamic acid ⇌ 2-Oxoglutarate + L-isoleucine  (mitochondrion)
   Genes: CAGL0F09207g or CAGL0M00176g

315. L-erythro-4-Hydroxyglutamate:2-oxoglutarate aminotransferase, mitochondrial
   erythro-4-hydroxy-L-glutamate(1-) + 2-Oxoglutarate → 4-Hydroxy-2-oxoglutarate + L-glutamic acid  (mitochondrion)
   Genes: CAGL0K08580g

316. 4-hydroxy-2-oxoglutarate mitochondrial transport via diffusion
   4-Hydroxy-2-oxoglutarate [cytosol] ⇌ 4-Hydroxy-2-oxoglutarate [mitochondrion]

317. leucine transaminase, mitochondrial
   2-Oxoglutarate + L-leucine ⇌ 4-Methyl-2-oxopentanoate + L-glutamic acid  (mitochondrion)
   Genes: CAGL0F09207g or CAGL0M00176g

318. N-acteylglutamate synthase, mitochondrial
   Acetyl coenzyme A + L-glutamic acid → coenzyme A + hydrogen + N-acetyl-L-glutamic acid  (mitochondrion)
   Genes: CAGL0F06501g or CAGL0H02871g

319. aldehyde dehydrogenase (isobutyl alcohol, NAD), mitochondrial
   isobutyraldehyde + hydrogen + NADH → Isobutyl alcohol + NAD(+)  (mitochondrion)
   Genes: CAGL0J01441g or CAGL0I07843g

320. isobutyl alcohol transport (mitochondrial)
   Isobutyl alcohol [cytosol] ⇌ Isobutyl alcohol [mitochondrion]

321. Homoisocitrate dehydrogenase, mitochondrial
   homoisocitrate + NAD(+) ⇌ hydrogen + NADH + Oxaloglutarate  (mitochondrion)
   Genes: CAGL0G02585g

322. CDP-diacylglycerol--serine O-phosphatidyltransferae, mitochondrial
   CDP-diacylglycerol + sn-glycerol 3-phosphate + 2 hydrogen ⇌ CMP + Phosphatidylglycerophosphate  (mitochondrion)
   Genes: CAGL0B04741g

323. phosphatidylglycerol phosphate phosphatase A, mitochondrial
   H2O [mitochondrion] + Phosphatidylglycerophosphate [mitochondrion] → 2 hydrogen [cytosol] + Phosphatidylglycerol [mitochondrion] + phosphoric acid [mitochondrion]

324. dCMP deaminase
   2-deoxycytidine + H2O + hydrogen → 2'-deoxyuridine + ammonia  (cytosol)
   Genes: CAGL0G05852g

325. deoxyuridine phosphorylase
   2'-deoxyuridine + phosphoric acid → 2-deoxy-D-ribofuranose 1-phosphate + uracil  (cytosol)
   Genes: CAGL0J08800g

326. purine-nucleoside phosphorylase (Deoxyinosine)
   Deoxyinosine + phosphoric acid ⇌ 2-deoxy-D-ribofuranose 1-phosphate + hypoxanthine  (cytosol)
   Genes: CAGL0J08800g

327. purine-nucleoside phosphorylase (Deoxyguanosine)
   2'-deoxyguanosine + phosphoric acid ⇌ 2-deoxy-D-ribofuranose 1-phosphate + guanine  (cytosol)
   Genes: CAGL0J08800g

328. purine-nucleoside phosphorylase (Deoxyadenosine)
   2'-deoxyadenosine + phosphoric acid ⇌ Adenine + 2-deoxy-D-ribofuranose 1-phosphate  (cytosol)
   Genes: CAGL0J08800g

329. AMP:diphosphate phospho-D-ribosyltransferase
   Adenine + 5-O-phosphono-alpha-D-ribofuranosyl diphosphate → AMP + diphosphate(4-)  (cytosol)
   Genes: CAGL0G07106g or CAGL0J10494g

330. galactose-1-phosphate uridylyltransferase
   alpha-D-galactose 1-phosphate + hydrogen + UTP ⇌ diphosphate(4-) + UDP-D-galactose  (cytosol)
   Genes: CAGL0I05016g or CAGL0B00550g

331. orotate phosphoribosyltransferase
   orotidine 5'-(dihydrogen phosphate) + diphosphate(4-) ⇌ orotic acid + 5-O-phosphono-alpha-D-ribofuranosyl diphosphate  (cytosol)
   Genes: CAGL0J06600g

332. dihydoorotic acid (ubiquinone-6)
   ubiquinone-6 [mitochondrion] + (S)-Dihydroorotate [cytosol] ⇌ orotic acid [cytosol] + Q6H2 [mitochondrion]
   Genes: CAGL0M12881g

333. dihydoorotic acid dehydrogenase (irreversible)
   (S)-Dihydroorotate + dioxygen ⇌ hydrogen peroxide + orotic acid  (cytosol)
   Genes: CAGL0M12881g

334. succinate dehydrogenase (ubiquinone-6), mitochondrial
   ubiquinone-6 + succinic acid ⇌ fumaric acid + Q6H2  (mitochondrion)
   Genes: CAGL0C03223g and CAGL0D01958g and CAGL0E03850g and CAGL0F05863g and CAGL0J00847g

335. Fumarate reductase
   FADH2 + fumaric acid → FAD + succinic acid  (mitochondrion)
   Genes: CAGL0I01320g or CAGL0L01177g

336. Succinate--CoA ligase (ADP-forming)
   ATP + coenzyme A + succinic acid ⇌ ADP + phosphoric acid + Succinyl coenzyme A  (mitochondrion)
   Genes: CAGL0F08107g and CAGL0I07141g

337. ATP synthase subunit , mitochondrial
   ADP [mitochondrion] + 3 hydrogen [cytosol] + phosphoric acid [mitochondrion] → ATP [mitochondrion] + H2O [mitochondrion] + 2 hydrogen [mitochondrion]
   Genes: ATP8 and ATP6 and ATP9 and CAGL0M09581g and CAGL0I04686g and CAGL0C04455g and (CAGL0J06380g or CAGL0J09262g) and CAGL0H01397g and CAGL0H07023g and CAGL0A03036g and CAGL0H00506g and CAGL0L09713g and CAGL0I00572g and CAGL0H04191g and CAGL0H05489g and CAGL0A01111g and CAGL0K02409g

338. 2-deoxy-D-arabino-heptulosonate 7-phosphate synthetase, mitochondrial
   D-erythrose 4-phosphate + H2O + hydrogen + phosphoenolpyruvate → 2-Dehydro-3-deoxy-D-arabino-heptonate 7-phosphate + phosphoric acid  (mitochondrion)
   Genes: CAGL0H10142g or CAGL0C01573g

339. 2-Dehydro-3-deoxy-D-arabino-heptonate7-phohsphate mitochondrial transport via diffusion
   2-Dehydro-3-deoxy-D-arabino-heptonate 7-phosphate [cytosol] ⇌ 2-Dehydro-3-deoxy-D-arabino-heptonate 7-phosphate [mitochondrion]

340. Itaconate--CoA ligase (ADP-forming), mitochondrial
   ATP + coenzyme A + itaconic acid ⇌ ADP + itaconyl-CoA + phosphoric acid  (mitochondrion)
   Genes: CAGL0F08107g and CAGL0I07139g

341. Formyltetrahydrofolate synthetase ,mitochondrial
   ATP + formic acid + (6S)-5,6,7,8-tetrahydrofolic acid ⇌ ADP + 10-formyltetrahydrofolic acid + phosphoric acid  (mitochondrion)
   Genes: CAGL0K00913g or CAGL0M01694g

342. methenyltetrahydrifikate cyclohydrolase, mitochondrial
   H2O + (6R)-5,10-methenyltetrahydrofolic acid ⇌ 10-formyltetrahydrofolic acid + hydrogen  (mitochondrion)
   Genes: CAGL0K00913g or CAGL0M01694g

343. 2-oxoglutarate dehydrogenase complex:pyruvate dehydrogenase
   2-(1-hydroxyethyl)thiamine diphosphate + hydrogen + Enzyme N6-(lipoyl)lysine → S-acetyldihydrolipoyllysine + thiamine(1+) diphosphate  (mitochondrion)
   Genes: CAGL0L12078g or CAGL0K06831g

344. Dihydrolipoamide S-acetyltransferase and lipoamide dehydrogenase
   coenzyme A + S-acetyldihydrolipoyllysine ⇌ Acetyl coenzyme A + Enzyme N6-(dihydrolipoyl)lysine  (mitochondrion)
   Genes: CAGL0J10186g

345. citrate synthase,mitochondrial
   Acetyl coenzyme A + H2O + oxaloacetic acid → citric acid + coenzyme A + hydrogen  (mitochondrion)
   Genes: CAGL0L09086g or CAGL0B03663g or CAGL0H03993g

346. Tricarboxylate transport protein
   citric acid [cytosol] + (S)-Malate [cytosol] ⇌ citric acid [mitochondrion] + (S)-Malate [mitochondrion]
   Genes: CAGL0L02079g

347. malic enzyme (NADP), mitochondrial
   (S)-Malate + NAD(+) → carbon dioxide + NADH + pyruvic acid  (mitochondrion)
   Genes: CAGL0L02035g

348. 2-Acetolactate pyruvate-lyase (carboxylating)
   2-(1-hydroxyethyl)thiamine diphosphate + hydrogen + pyruvic acid → 2-Acetolactate + thiamine(1+) diphosphate  (mitochondrion)
   Genes: CAGL0H03905g or CAGL0K03465g

349. Probable 2-Acetolactate transporter,Mitochondrial
   2-Acetolactate [cytosol] ⇌ 2-Acetolactate [mitochondrion]

350. Ketol-acid reductoisomerase, mitochondrial
   2-Acetolactate + hydrogen + NADPH → (R)-2,3-Dihydroxy-3-methylbutanoate + NADP(+)  (mitochondrion)
   Genes: CAGL0B03047g

351. Dihydroxy acid dehydratase
   (R)-2,3-Dihydroxy-3-methylbutanoate → H2O + (R)-2-Oxoisovalerate  (mitochondrion)
   Genes: CAGL0B03993g

352. aldehyde dehydrogenase (indole-3-acetaldehyde, NADP)
   H2O + (indol-3-yl)acetaldehyde + NADP(+) → 2 hydrogen + indole-3-acetate + NADPH  (mitochondrion)
   Genes: CAGL0D06688g or CAGL0J03212g or CAGL0H05137g or CAGL0F07777g

353. aldehyde dehydrogenase (isoamyl alcohol, NAD), mitochondrial
   3-methylbutanal + hydrogen + NADH → Isoamyl alcohol + NAD(+)  (mitochondrion)
   Genes: CAGL0I07843g or CAGL0J01441g

354. isoamyl alcohol transport (mitochondrial)
   Isoamyl alcohol [cytosol] ⇌ Isoamyl alcohol [mitochondrion]

355. 1-pyrroline-5-carboxylate dehydrogenase, mitochondrial
   2 H2O + NAD(+) + (S)-1-Pyrroline-5-carboxylate → L-glutamic acid + hydrogen + NADH  (mitochondrion)
   Genes: CAGL0D03982g

356. Acetylornithine aminotransferase, mitochondrial
   L-glutamic acid + 2-acetamido-5-oxopentanoate → 2-Oxoglutarate + N(2)-acetyl-L-ornithine  (mitochondrion)
   Genes: CAGL0B01507g

357. Glutamate transport (uniporter), mitochondrial
   L-glutamic acid [cytosol] + hydrogen [cytosol] ⇌ L-glutamic acid [mitochondrion] + hydrogen [mitochondrion]
   Genes: CAGL0K02365g

358. External NADH-ubiquinone oxidoreductase
   ubiquinone-6 + hydrogen + NADH → NAD(+) + Q6H2  (mitochondrion)
   Genes: CAGL0B02431g or CAGL0I00748g

359. L-4-hydroxyglutamate semialdehyde dehydrogenase, mitochondrial
   L-4-hydroxyglutamic semialdehyde + H2O + NAD(+) ⇌ erythro-4-hydroxy-L-glutamate(1-) + 2 hydrogen + NADH  (mitochondrion)
   Genes: CAGL0M04499g or CAGL0D03982g

360. L-erythro-4-hydroxyglutamate mitochondrial transport via diffusion
   erythro-4-hydroxy-L-glutamate(1-) [cytosol] ⇌ erythro-4-hydroxy-L-glutamate(1-) [mitochondrion]

361. Ketol-acid reductoisomerase, mitochondrial
   2-Dehydropantoate + hydrogen + NADPH → NADP(+) + (R)-Pantoate  (mitochondrion)
   Genes: CAGL0B03047g

362. L-hydroxyproline dehydrogenase (NADP), mitochondrial
   trans-4-hydroxy-L-proline + NADP(+) → 2 hydrogen + NADPH + (3R,5S)-1-pyrroline-3-hydroxy-5-carboxylic acid  (mitochondrion)
   Genes: CAGL0D03982g

363. NMN peroxisomal transport via proton symport
   hydrogen [cytosol] + NMN zwitterion [cytosol] ⇌ hydrogen [mitochondrion] + NMN zwitterion [mitochondrion]

364. Fatty-acid synthase(C100ACP)
   Acetyl-[acyl-carrier protein] + 12 hydrogen + 4 Malonyl-[acyl-carrier protein] + 8 NADPH → 4 Acyl-carrier protein + decanoyl-[acyl-carrier protein] + 4 carbon dioxide + 4 H2O + 8 NADP(+)  (mitochondrion)
   Genes: CAGL0D03586g and CAGL0J02970g and CAGL0J10868g and CAGL0J04136g and CAGL0B04323g and CAGL0M13013g

365. fatty-acyl-ACP mitochondrial transport
   decanoyl-[acyl-carrier protein] [mitochondrion] → decanoyl-[acyl-carrier protein] [cytosol]

366. Acyl-ACP-hydrolase
   decanoyl-[acyl-carrier protein] + H2O → Acyl-carrier protein + decanoate + hydrogen  (cytosol)
   Genes: CAGL0D00528g and CAGL0E06138g

367. fatty acid peroxisomal transport
   decanoate [cytosol] → decanoate [compartment x]

368. Long-chain-fatty-acid-CoA ligase
   ATP + decanoate + coenzyme A → AMP + decanoyl-CoA + diphosphate(4-)  (cytosol)
   Genes: CAGL0I09878g or CAGL0K07293g

369. fatty-acyl-CoA synthase (n-C12:0CoA)
   decanoyl-CoA + 3 hydrogen + Malonyl-CoA + 2 NADPH → Lauroyl-CoA + carbon dioxide + coenzyme A + H2O + 2 NADP(+)  (cytosol)
   Genes: CAGL0K04125g and CAGL0L10780g and CAGL0D00528g and CAGL0E06138g

370. fatty-acyl-CoA synthase (n-C14:0CoA)
   Lauroyl-CoA + 3 hydrogen + Malonyl-CoA + 2 NADPH → myristoyl-CoA + carbon dioxide + coenzyme A + H2O + 2 NADP(+)  (cytosol)
   Genes: CAGL0K04125g and CAGL0L10780g and CAGL0D00528g and CAGL0E06138g

371. fatty acid peroxisomal transport via ABC system
   ATP [compartment x] + myristoyl-CoA [cytosol] + H2O [compartment x] → ADP [compartment x] + myristoyl-CoA [compartment x] + hydrogen [compartment x] + phosphoric acid [compartment x]
   Genes: CAGL0M02387g and CAGL0D00352g

372. glycylpeptide N-tetradecanoyltransferase
   myristoyl-CoA + glycylpeptide → coenzyme A + N-tetradecanoylglycylpeptide  (cytosol)
   Genes: CAGL0A04059g

373. Methylenetetrahydrofolate dehydrogenase(NADP)
   (6R)-5,10-methylenetetrahydrofolic acid + NADP(+) ⇌ (6R)-5,10-methenyltetrahydrofolic acid + NADPH  (cytosol)
   Genes: CAGL0K00913g or CAGL0M01694g

374. methenyltetrahydrofolate cyclohydrolase
   H2O + (6R)-5,10-methenyltetrahydrofolic acid ⇌ 10-formyltetrahydrofolic acid + hydrogen  (cytosol)
   Genes: CAGL0K00913g or CAGL0M01694g

Subsystem: Transport, Inner Membrane